Starch and sucrose metabolism in Paracoccus denitrificans
Subsystem of Paracoccus_MinimalMedia_exchanges (Riemer1818/cattlelyst_models_2021), a genome-scale metabolic model of Paracoccus denitrificans. It holds 7 reactions and 5 genes.
The model file names no subsystems; reactions are grouped by the subsystem or pathway that their identifiers have in BiGG, VMH, KEGG or MetaCyc, so a group may be only a fragment of its pathway.

1. Maltose alpha-D-glucosylmutase (rxn01134_c0), EC 5.4.99.16
   Maltose ⇌ TRHL  (cytosol_0)
   Genes: fig|266.10.peg.2845

2. ATP alpha D glucose 1 phosphate adenylyltransferase (rxn00695_c0), EC 2.7.7.27
   ATP + Glucose-1-phosphate ⇌ PPi + ADPglucose  (cytosol_0)
   Genes: fig|266.10.peg.3583 and unknown gene

3. UDPglucuronate 4-epimerase (rxn01008_c0), EC 5.1.3.6
   UDPglucuronate ⇌ UDPgalacturonate  (cytosol_0)
   Genes: fig|266.10.peg.4952

4. Amylomaltase (maltotriose) (rxn08126_c0), EC 2.4.1.25, 2.4.1.8, 3.2.1.20
   Maltose + Amylotriose ⇌ D-Glucose + Maltotetraose  (cytosol_0)
   Genes: fig|266.10.peg.3580

5. Amylomaltase (maltotetraose) (rxn08127_c0), EC 2.4.1.25, 2.4.1.8, 3.2.1.20
   Maltose + Maltotetraose ⇌ D-Glucose + Maltopentaose  (cytosol_0)
   Genes: fig|266.10.peg.3580

6. Amylomaltase (maltopentaose) (rxn08128_c0), EC 2.4.1.25, 2.4.1.8, 3.2.1.20
   Maltose + Maltopentaose ⇌ D-Glucose + Maltohexaose  (cytosol_0)
   Genes: fig|266.10.peg.3580

7. GTP:alpha-D-glucose-1-phosphate guanylyltransferase (rxn00700_c0), EC 2.7.7.34
   GTP + Glucose-1-phosphate ⇌ PPi + GDP-glucose  (cytosol_0)
   Genes: fig|266.10.peg.5078